NP_bin_56_pep (JianfengLiu1/Biohydrogen_GEMs_iMeta): Intracellular demand
Organism: an organism or community that the file does not name
1 reaction.
The model file names no subsystems; reactions are grouped by the subsystem or pathway that their identifiers have in BiGG, VMH, KEGG or MetaCyc, so a group may be only a fragment of its pathway.

Boundary reactions, cytosol, leaves the system: 4-Hydroxy-benzyl alcohol.